Pathway: Nucleotide metabolism - Yersinia rohdei
KEGG pathway yro01232
Organism: Yersinia rohdei (Prokaryotes > Bacteria > Enterobacteria > Yersinia)
Projected from a reference pathway through KEGG orthologs, so not all of it need apply to this organism.
Class: Pathway map

Deoxyribonucleotide biosynthesis, ADP/GDP/CDP/UDP => dATP/dGTP/dCTP/dUTP (module M00053, complete in this genome):
Step 1: ADP => dADP. dADP + Thioredoxin disulfide + H2O <=> Thioredoxin + ADP (R02017, EC 1.17.4.1). Catalysed by ribonucleoside-diphosphate reductase alpha chain: CH64_1165, CH64_1604; ribonucleoside-diphosphate reductase beta chain: CH64_1166, CH64_1605.
Step 2: dADP <=> dATP. ATP + dADP <=> ADP + dATP (R01137, EC 2.7.4.6). Catalysed by nucleoside-diphosphate kinase: ndk (CH64_1466).
Step 3: New starting compound: GDP => dGDP. dGDP + Thioredoxin disulfide + H2O <=> GDP + Thioredoxin (R02019, EC 1.17.4.1). Catalysed by ribonucleoside-diphosphate reductase alpha chain: CH64_1165, CH64_1604; ribonucleoside-diphosphate reductase beta chain: CH64_1166, CH64_1605.
Step 4: dGDP <=> dGTP. ATP + dGDP <=> ADP + dGTP (R01857, EC 2.7.4.6). Catalysed by nucleoside-diphosphate kinase: ndk.
Step 5: New starting compound: CDP => dCDP. dCDP + Thioredoxin disulfide + H2O <=> Thioredoxin + CDP (R02024, EC 1.17.4.1). Catalysed by ribonucleoside-diphosphate reductase alpha chain: CH64_1165, CH64_1604; ribonucleoside-diphosphate reductase beta chain: CH64_1166, CH64_1605.
Step 6: dCDP <=> dCTP. ATP + dCDP <=> ADP + dCTP (R02326, EC 2.7.4.6). Catalysed by nucleoside-diphosphate kinase: ndk.
Step 7: New starting compound: UDP <=> dUDP. dUDP + Thioredoxin disulfide + H2O <=> Thioredoxin + UDP (R02018, EC 1.17.4.1). Catalysed by ribonucleoside-diphosphate reductase alpha chain: CH64_1165, CH64_1604; ribonucleoside-diphosphate reductase beta chain: CH64_1166, CH64_1605.
Step 8: dUDP <=> dUTP. ATP + dUDP <=> ADP + dUTP (R02331, EC 2.7.4.6). Catalysed by nucleoside-diphosphate kinase: ndk.

Pyrimidine deoxyribonucleotide biosynthesis, UDP => dTTP (module M00938, complete in this genome):
Step 1: UDP <=> dUDP. Reaction R02018 (CH64_1165, CH64_1604, CH64_1166, CH64_1605), as in step 7 of module M00053.
Step 2: dUDP <=> dUTP. Reaction R02331 (ndk), as in step 8 of module M00053.
Step 3: dUTP => dUMP. dUTP + H2O <=> dUMP + Diphosphate (R02100, EC 3.6.1.23). Catalysed by dUTP diphosphatase: dut (CH64_2648).
Step 4: dUMP => dTMP. dUMP + 5,10-Methylenetetrahydrofolate <=> Dihydrofolate + dTMP (R02101, EC 2.1.1.45). Catalysed by thymidylate synthase: thyA (CH64_1706).
Step 5: dTMP => dTDP. ATP + dTMP <=> ADP + dTDP (R02094, EC 2.7.4.9). Catalysed by dTMP kinase: tmk (CH64_927).
Step 6: dTDP <=> dTTP. ATP + dTDP <=> ADP + dTTP (R02093, EC 2.7.4.6). Catalysed by nucleoside-diphosphate kinase: ndk.

Guanine ribonucleotide biosynthesis, IMP => GDP,GTP (module M00050, complete in this genome):
Step 1: IMP => Xanthosine 5'-phosphate. IMP + NAD+ + H2O <=> Xanthosine 5'-phosphate + NADH + H+ (R01130, EC 1.1.1.205). Catalysed by IMP dehydrogenase: guaB (CH64_1454).
Step 2: Xanthosine 5'-phosphate => GMP. ATP + Xanthosine 5'-phosphate + Ammonia <=> AMP + Diphosphate + GMP (R01230, EC 6.3.5.2). Catalysed by GMP synthase (glutamine-hydrolysing): guaA (CH64_1453). Alternatively: ATP + Xanthosine 5'-phosphate + L-Glutamine + H2O <=> AMP + Diphosphate + GMP + L-Glutamate (R01231, EC 6.3.5.2). Catalysed by GMP synthase (glutamine-hydrolysing): guaA.
Step 3: GMP <=> GDP. ATP + GMP <=> ADP + GDP (R00332, EC 2.7.4.8). Catalysed by guanylate kinase: gmk (CH64_2639).
Step 4: GDP <=> GTP. ATP + GDP <=> ADP + GTP (R00330, EC 2.7.4.6). Catalysed by nucleoside-diphosphate kinase: ndk.

Pyrimidine ribonucleotide biosynthesis, UMP => UDP/UTP,CDP/CTP (module M00052, complete in this genome):
Step 1: UMP <=> UDP. ATP + UMP <=> ADP + UDP (R00158, EC 2.7.4.22). Catalysed by uridylate kinase: pyrH (CH64_1671).
Step 2: UDP <=> UTP. ATP + UDP <=> ADP + UTP (R00156, EC 2.7.4.6). Catalysed by nucleoside-diphosphate kinase: ndk.
Step 3: UTP => CTP. ATP + UTP + Ammonia <=> ADP + Orthophosphate + CTP (R00571, EC 6.3.4.2). Catalysed by CTP synthase: pyrG (CH64_3363). Alternatively: ATP + UTP + L-Glutamine + H2O <=> ADP + Orthophosphate + CTP + L-Glutamate (R00573, EC 6.3.4.2). Catalysed by CTP synthase: pyrG.
Step 4: CTP <=> CDP. ATP + CDP <=> ADP + CTP (R00570, EC 2.7.4.6). Catalysed by nucleoside-diphosphate kinase: ndk.

Adenine ribonucleotide biosynthesis, IMP => ADP,ATP (module M00049, complete in this genome):
Step 1: IMP => N6-(1,2-Dicarboxyethyl)-AMP. GTP + IMP + L-Aspartate <=> GDP + Orthophosphate + N6-(1,2-Dicarboxyethyl)-AMP (R01135, EC 6.3.4.4). Catalysed by adenylosuccinate synthase: purA (CH64_3011).
Step 2: N6-(1,2-Dicarboxyethyl)-AMP => AMP. N6-(1,2-Dicarboxyethyl)-AMP <=> Fumarate + AMP (R01083, EC 4.3.2.2). Catalysed by adenylosuccinate lyase: purB (CH64_903).
Step 3: AMP <=> ADP. ATP + AMP <=> 2 ADP (R00127, EC 2.7.4.3). Catalysed by adenylate kinase: adk (CH64_3618).
Step 4: ADP <=> ATP. ATP + NDP <=> ADP + Nucleoside triphosphate (R00331, EC 2.7.4.6). Catalysed by nucleoside-diphosphate kinase: ndk.

Adenine ribonucleotide degradation, AMP => Urate (module M00958, partly present):
Step 1: AMP => IMP. Reaction R00181. No gene is listed for this step.
Step 2: IMP => Inosine. IMP + H2O <=> Inosine + Orthophosphate (R01126, EC 3.1.3.5, 3.1.3.-). Catalysed by 5'-nucleotidase: CH64_3744; 5'/3'-nucleotidase: surE (CH64_3386); 5'-nucleotidase / UDP-sugar diphosphatase: CH64_3631; GMP/IMP 5'-nucleotidase: CH64_2401.
Step 3: From the substrate of step 1: AMP => Adenosine. AMP + H2O <=> Adenosine + Orthophosphate (R00183, EC 3.1.3.5). Catalysed by 5'-nucleotidase: CH64_3744; 5'/3'-nucleotidase: surE; 5'-nucleotidase / UDP-sugar diphosphatase: CH64_3631.
Step 4: Adenosine => Inosine. Adenosine + H2O <=> Inosine + Ammonia (R01560, EC 3.5.4.4). Catalysed by adenosine deaminase: add (CH64_555); purine-nucleoside/S-methyl-5'-thioadenosine phosphorylase / adenosine deaminase: CH64_3471.
Step 5: Inosine <=> Hypoxanthine. Inosine + Orthophosphate <=> Hypoxanthine + alpha-D-Ribose 1-phosphate (R01863, EC 2.4.2.1). Catalysed by purine-nucleoside phosphorylase: deoD (CH64_3201); purine-nucleoside/S-methyl-5'-thioadenosine phosphorylase / adenosine deaminase: CH64_3471; purine/pyrimidine-nucleoside phosphorylase: CH64_3531.
Step 6: Hypoxanthine => Xanthine. Reaction R01768 or R01769. No gene is listed for this step.
Step 7: Xanthine => Urate. Reaction R02103 or R02107. No gene is listed for this step.

Guanine ribonucleotide degradation, GMP => Urate (module M00959, partly present):
Step 1: GMP => Guanosine. GMP + H2O <=> Guanosine + Orthophosphate (R01227, EC 3.1.3.5, 3.1.3.-). Catalysed by 5'-nucleotidase: CH64_3744; 5'/3'-nucleotidase: surE; 5'-nucleotidase / UDP-sugar diphosphatase: CH64_3631; GMP/IMP 5'-nucleotidase: CH64_2401.
Step 2: Guanosine <=> Guanine. Guanosine + Orthophosphate <=> Guanine + alpha-D-Ribose 1-phosphate (R02147, EC 2.4.2.1). Catalysed by purine-nucleoside phosphorylase: deoD; purine-nucleoside/S-methyl-5'-thioadenosine phosphorylase / adenosine deaminase: CH64_3471; purine/pyrimidine-nucleoside phosphorylase: CH64_3531.
Step 3: Guanine => Xanthine. Reaction R01676. No gene is listed for this step.
Step 4: Xanthine => Urate. Reaction R02103 or R02107. No gene is listed for this step.

Further reactions:
  AMP => Adenine. AMP + H2O <=> Adenine + D-Ribose 5-phosphate (R00182, EC 3.2.2.4). Catalysed by AMP nucleosidase: amn (CH64_595); pyrimidine/purine-5'-nucleotide nucleosidase: CH64_1683.
  Adenine <=> AMP. AMP + Diphosphate <=> Adenine + 5-Phospho-alpha-D-ribose 1-diphosphate (R00190, EC 2.4.2.7). Catalysed by adenine phosphoribosyltransferase: apt (CH64_3613).
  Hypoxanthine => IMP. IMP + Diphosphate <=> Hypoxanthine + 5-Phospho-alpha-D-ribose 1-diphosphate (R01132, EC 2.4.2.8). Catalysed by hypoxanthine phosphoribosyltransferase: hpt (CH64_3334).
  GMP => IMP. IMP + Ammonia + NADP+ <=> GMP + NADPH + H+ (R01134, EC 1.7.1.7). Catalysed by GMP reductase: guaC (CH64_3303).
  dGTP => Deoxyguanosine. dGTP + H2O <=> Deoxyguanosine + Triphosphate (R01856, EC 3.1.5.1). Catalysed by dGTPase: dgt (CH64_3357).
  dGMP => Deoxyguanosine. dGMP + H2O <=> Deoxyguanosine + Orthophosphate (R01968, EC 3.1.3.5, 3.1.3.89). Catalysed by 5'-nucleotidase: CH64_3744; 5'/3'-nucleotidase: surE; 5'-deoxynucleotidase: CH64_1206; 5'-nucleotidase / UDP-sugar diphosphatase: CH64_3631.
  Deoxyguanosine <=> Guanine. Deoxyguanosine + Orthophosphate <=> Guanine + 2-Deoxy-D-ribose 1-phosphate (R01969, EC 2.4.2.1). Catalysed by purine-nucleoside phosphorylase: deoD.
  Guanine => GMP. GMP + Diphosphate <=> Guanine + 5-Phospho-alpha-D-ribose 1-diphosphate (R01229, EC 2.4.2.22, 2.4.2.8). Catalysed by hypoxanthine phosphoribosyltransferase: hpt; xanthine phosphoribosyltransferase: gpt (CH64_3519).
  dGMP <=> dGDP. ATP + dGMP <=> ADP + dGDP (R02090, EC 2.7.4.8). Catalysed by guanylate kinase: gmk.
  CMP => Cytosine. CMP + H2O <=> Cytosine + D-Ribose 5-phosphate (R00510, EC 3.2.2.10). Catalysed by pyrimidine/purine-5'-nucleotide nucleosidase: CH64_1683.
  Cytosine => Uracil. Cytosine + H2O <=> Uracil + Ammonia (R00974, EC 3.5.4.1). Catalysed by cytosine/creatinine deaminase: codA (CH64_2380).
  Uracil => UMP. UMP + Diphosphate <=> Uracil + 5-Phospho-alpha-D-ribose 1-diphosphate (R00966, EC 2.4.2.9). Catalysed by uracil phosphoribosyltransferase: upp (CH64_1416).
  UMP => Uridine. UMP + H2O <=> Uridine + Orthophosphate (R00963, EC 3.1.3.5, 3.1.3.-). Catalysed by 5'-nucleotidase: CH64_3744; 5'/3'-nucleotidase: surE; pyrimidine 5'-nucleotidase: CH64_604; 5'-nucleotidase / UDP-sugar diphosphatase: CH64_3631.
  Uridine => UMP. ATP + Uridine <=> ADP + UMP (R00964, EC 2.7.1.48). Catalysed by uridine kinase: udk (CH64_43).
  UMP => Uracil. UMP + H2O <=> Uracil + D-Ribose 5-phosphate (R12955, EC 3.2.2.10). Catalysed by pyrimidine/purine-5'-nucleotide nucleosidase: CH64_1683.
  Uridine => UMP. GTP + Uridine <=> GDP + UMP (R00968, EC 2.7.1.48). Catalysed by uridine kinase: udk.
  Uridine <=> Uracil. Uridine + Orthophosphate <=> Uracil + alpha-D-Ribose 1-phosphate (R01876, EC 2.4.2.2, 2.4.2.3). Catalysed by uridine phosphorylase: udp (CH64_2842); purine/pyrimidine-nucleoside phosphorylase: CH64_3531.
  CMP => Cytidine. CMP + H2O <=> Cytidine + Orthophosphate (R00511, EC 3.1.3.5, 3.1.3.-). Catalysed by 5'-nucleotidase: CH64_3744; 5'/3'-nucleotidase: surE; pyrimidine 5'-nucleotidase: CH64_604; 5'-nucleotidase / UDP-sugar diphosphatase: CH64_3631.
  Cytidine => CMP. ATP + Cytidine <=> ADP + CMP (R00513, EC 2.7.1.48). Catalysed by uridine kinase: udk.
  CMP <=> CDP. ATP + CMP <=> ADP + CDP (R00512, EC 2.7.4.25). Catalysed by CMP/dCMP kinase: cmk (CH64_1032).
  Cytidine => CMP. GTP + Cytidine <=> GDP + CMP (R00517, EC 2.7.1.48). Catalysed by uridine kinase: udk.
  Cytidine => Uridine. Cytidine + H2O <=> Uridine + Ammonia (R01878, EC 3.5.4.5). Catalysed by cytidine deaminase: cdd (CH64_33).
  Cytidine <=> Cytosine. Cytidine + Orthophosphate <=> Cytosine + alpha-D-Ribose 1-phosphate (R02296, EC 2.4.2.2). Catalysed by purine/pyrimidine-nucleoside phosphorylase: CH64_3531.
  dCTP => dCMP. dCTP + H2O <=> dCMP + Diphosphate (R01668, EC 3.6.1.65). Catalysed by (d)CTP diphosphatase: nudG (CH64_459).
  dUMP => dUDP. ATP + dUMP <=> ADP + dUDP (R02098, EC 2.7.4.9). Catalysed by dTMP kinase: tmk.
  dUMP => Deoxyuridine. dUMP + H2O <=> Deoxyuridine + Orthophosphate (R02102, EC 3.1.3.5, 3.1.3.89, 3.1.3.-). Catalysed by 5'-nucleotidase: CH64_3744; 5'/3'-nucleotidase: surE; 5'-deoxynucleotidase: CH64_1206; pyrimidine 5'-nucleotidase: CH64_604; 5'-nucleotidase / UDP-sugar diphosphatase: CH64_3631.
  Deoxyuridine => dUMP. ATP + Deoxyuridine <=> ADP + dUMP (R02099, EC 2.7.1.21). Catalysed by thymidine kinase: CH64_472.
  dCMP => Deoxycytidine. dCMP + H2O <=> Deoxycytidine + Orthophosphate (R01664, EC 3.1.3.5, 3.1.3.89, 3.1.3.-). Catalysed by 5'-nucleotidase: CH64_3744; 5'/3'-nucleotidase: surE; 5'-deoxynucleotidase: CH64_1206; pyrimidine 5'-nucleotidase: CH64_604; 5'-nucleotidase / UDP-sugar diphosphatase: CH64_3631.
  dCMP <=> dCDP. ATP + dCMP <=> ADP + dCDP (R01665, EC 2.7.4.25). Catalysed by CMP/dCMP kinase: cmk.
  Deoxycytidine => Deoxyuridine. Deoxycytidine + H2O <=> Deoxyuridine + Ammonia (R02485, EC 3.5.4.5). Catalysed by cytidine deaminase: cdd.
  dCTP => dUTP. dCTP + H2O <=> dUTP + Ammonia (R02325, EC 3.5.4.13). Catalysed by dCTP deaminase: dcd (CH64_44).
  dTMP => Thymidine. dTMP + H2O <=> Thymidine + Orthophosphate (R01569, EC 3.1.3.5, 3.1.3.89, 3.1.3.-). Catalysed by 5'-nucleotidase: CH64_3744; 5'/3'-nucleotidase: surE; 5'-deoxynucleotidase: CH64_1206; pyrimidine 5'-nucleotidase: CH64_604; 5'-nucleotidase / UDP-sugar diphosphatase: CH64_3631.
  Thymidine => dTMP. ATP + Thymidine <=> ADP + dTMP (R01567, EC 2.7.1.21). Catalysed by thymidine kinase: CH64_472.
  dTMP => Thymine. dTMP + H2O <=> Thymine + 2-Deoxy-D-ribose 1-phosphate (R12956, EC 3.2.2.10). Catalysed by pyrimidine/purine-5'-nucleotide nucleosidase: CH64_1683.
  Thymidine <=> Thymine. Thymidine + Orthophosphate <=> Thymine + 2-Deoxy-D-ribose 1-phosphate (R01570, EC 2.4.2.2, 2.4.2.4). Catalysed by thymidine phosphorylase: deoA (CH64_3199); purine/pyrimidine-nucleoside phosphorylase: CH64_3531.
  dTTP => dTMP. dTTP + H2O <=> dTMP + Diphosphate (R11323, EC 3.6.1.9, 3.6.1.-). Catalysed by nucleoside triphosphate diphosphatase: CH64_3362; nucleoside triphosphate pyrophosphatase: maf (CH64_2231).
  Inosine <=> IMP. ATP + Inosine <=> ADP + IMP (R01131, EC 2.7.1.73). Catalysed by inosine kinase: gsk (CH64_3628).
  Adenosine <=> Adenine. Adenosine + Orthophosphate <=> Adenine + alpha-D-Ribose 1-phosphate (R01561, EC 2.4.2.1). Catalysed by purine-nucleoside phosphorylase: deoD; purine-nucleoside/S-methyl-5'-thioadenosine phosphorylase / adenosine deaminase: CH64_3471; purine/pyrimidine-nucleoside phosphorylase: CH64_3531.
  Xanthine => Xanthosine 5'-phosphate. Xanthosine 5'-phosphate + Diphosphate <=> Xanthine + 5-Phospho-alpha-D-ribose 1-diphosphate (R02142, EC 2.4.2.22, 2.4.2.8). Catalysed by hypoxanthine phosphoribosyltransferase: hpt; xanthine phosphoribosyltransferase: gpt.
  Xanthosine 5'-phosphate => Xanthosine. Xanthosine 5'-phosphate + H2O <=> Xanthosine + Orthophosphate (R02719, EC 3.1.3.5). Catalysed by 5'-nucleotidase: CH64_3744; 5'/3'-nucleotidase: surE; 5'-nucleotidase / UDP-sugar diphosphatase: CH64_3631.
  Xanthosine <=> Xanthine. Xanthosine + Orthophosphate <=> Xanthine + alpha-D-Ribose 1-phosphate (R02297, EC 2.4.2.1). Catalysed by purine-nucleoside phosphorylase: deoD; purine/pyrimidine-nucleoside phosphorylase: CH64_3531.
  ATP => AMP. ATP + H2O <=> AMP + Diphosphate (R00087, EC 3.6.1.9). Catalysed by nucleoside triphosphate diphosphatase: CH64_3362.
  ATP => dATP. ATP + Formate <=> dATP + CO2 + H2O (R11634, EC 1.1.98.6). Catalysed by ribonucleoside-triphosphate reductase (formate): nrdD (CH64_3090).
  GTP => GMP. GTP + H2O <=> GMP + Diphosphate (R00426, EC 3.6.1.9). Catalysed by nucleoside triphosphate diphosphatase: CH64_3362.
  GTP => dGTP. GTP + Formate <=> dGTP + CO2 + H2O (R11633, EC 1.1.98.6). Catalysed by ribonucleoside-triphosphate reductase (formate): nrdD.
  UTP => UMP. UTP + H2O <=> UMP + Diphosphate (R00662, EC 3.6.1.9, 3.6.1.-). Catalysed by nucleoside triphosphate diphosphatase: CH64_3362; nucleoside triphosphate pyrophosphatase: maf; UTP pyrophosphatase: CH64_2130.
  UTP => dUTP. UTP + Formate <=> dUTP + CO2 + H2O (R11635, EC 1.1.98.6). Catalysed by ribonucleoside-triphosphate reductase (formate): nrdD.
  CTP => CMP. CTP + H2O <=> CMP + Diphosphate (R00515, EC 3.6.1.65, 3.6.1.9, 3.6.1.-). Catalysed by nucleoside triphosphate diphosphatase: CH64_3362; nucleoside triphosphate pyrophosphatase: maf; (d)CTP diphosphatase: nudG.
  CTP => dCTP. CTP + Formate <=> dCTP + CO2 + H2O (R11636, EC 1.1.98.6). Catalysed by ribonucleoside-triphosphate reductase (formate): nrdD.
  Guanosine <=> GMP. ATP + Guanosine <=> ADP + GMP (R01228, EC 2.7.1.73). Catalysed by inosine kinase: gsk.
  XTP => Xanthosine 5'-phosphate. XTP + H2O <=> Xanthosine 5'-phosphate + Diphosphate (R02720, EC 3.6.1.66). Catalysed by XTP/dITP diphosphohydrolase: rdgB (CH64_1826).
  dIDP <=> dITP. ATP + dIDP <=> ADP + dITP (R03530, EC 2.7.4.6). Catalysed by nucleoside-diphosphate kinase: ndk.
  dITP => 2'-Deoxyinosine 5'-phosphate. dITP + H2O <=> 2'-Deoxyinosine 5'-phosphate + Diphosphate (R03531, EC 3.6.1.66). Catalysed by XTP/dITP diphosphohydrolase: rdgB.
  2'-Deoxyinosine 5'-phosphate => Deoxyinosine. 2'-Deoxyinosine 5'-phosphate + H2O <=> Deoxyinosine + Orthophosphate (R12958, EC 3.1.3.5, 3.1.3.89). Catalysed by 5'-nucleotidase: CH64_3744; 5'/3'-nucleotidase: surE; 5'-deoxynucleotidase: CH64_1206; 5'-nucleotidase / UDP-sugar diphosphatase: CH64_3631.
  Deoxyinosine <=> Hypoxanthine. Deoxyinosine + Orthophosphate <=> Hypoxanthine + 2-Deoxy-D-ribose 1-phosphate (R02748, EC 2.4.2.1). Catalysed by purine-nucleoside phosphorylase: deoD.
  XTP => XDP. XTP + H2O <=> XDP + Orthophosphate (R12589, EC 3.6.1.73). Catalysed by inosine/xanthosine triphosphatase: CH64_3217.
  ITP => IDP. ITP + H2O <=> IDP + Orthophosphate (R00719, EC 3.6.1.73). Catalysed by inosine/xanthosine triphosphatase: CH64_3217.
  IDP <=> ITP. ATP + IDP <=> ADP + ITP (R00722, EC 2.7.4.6). Catalysed by nucleoside-diphosphate kinase: ndk.
  dAMP <=> dADP. ATP + dAMP <=> ADP + dADP (R01547, EC 2.7.4.3). Catalysed by adenylate kinase: adk.
  dAMP => Deoxyadenosine. dAMP + H2O <=> Deoxyadenosine + Orthophosphate (R02088, EC 3.1.3.5, 3.1.3.89). Catalysed by 5'-nucleotidase: CH64_3744; 5'/3'-nucleotidase: surE; 5'-deoxynucleotidase: CH64_1206; 5'-nucleotidase / UDP-sugar diphosphatase: CH64_3631.
  Deoxyadenosine => Deoxyinosine. Deoxyadenosine + H2O <=> Deoxyinosine + Ammonia (R02556, EC 3.5.4.4). Catalysed by adenosine deaminase: add.
  Deoxyadenosine <=> Adenine. Deoxyadenosine + Orthophosphate <=> Adenine + 2-Deoxy-D-ribose 1-phosphate (R02557, EC 2.4.2.1). Catalysed by purine-nucleoside phosphorylase: deoD.

Modules complete in this genome:
  Adenine ribonucleotide biosynthesis, IMP => ADP,ATP (M00049)
  Guanine ribonucleotide biosynthesis, IMP => GDP,GTP (M00050)
  Pyrimidine ribonucleotide biosynthesis, UMP => UDP/UTP,CDP/CTP (M00052)
  Deoxyribonucleotide biosynthesis, ADP/GDP/CDP/UDP => dATP/dGTP/dCTP/dUTP (M00053)
  Pyrimidine deoxyribonucleotide biosynthesis, UDP => dTTP (M00938)
